modelSCE_HSA (edkerk/pcSecYeastSpecies): Reactions with no subsystem (part 110 of 132)
Organism: Saccharomyces cerevisiae S288C
21267 reactions and 874 genes.

18953. r_YNR012W_peptide_translation
   2010 H2O + 1005 ATP + 1005 GTP + 32 Ala-tRNA(Ala) + 24 Arg-tRNA(Arg) + 32 Asn-tRNA(Asn) + 35 Asp-tRNA(Asp) + 8 Cys-tRNA(Cys) + 13 Gln-tRNA(Gln) + 22 Glu-tRNA(Glu) + 25 Gly-tRNA(Gly) + 12 His-tRNA(His) + 51 Ile-tRNA(Ile) + 48 Leu-tRNA(Leu) + 34 Lys-tRNA(Lys) + 13 Met-tRNA(Met) + 20 Phe-tRNA(Phe) + 22 Pro-tRNA(Pro) + 35 Ser-tRNA(Ser) + 22 Thr-tRNA(Thr) + 5 Trp-tRNA(Trp) + 14 Tyr-tRNA(Tyr) + 35 Val-tRNA(Val) → 2010 H+ + 2010 phosphate + 1005 ADP + 1005 GDP + 32 tRNA(Ala) + 24 tRNA(Arg) + 32 tRNA(Asn) + 35 tRNA(Asp) + 8 tRNA(Cys) + 13 tRNA(Gln) + 22 tRNA(Glu) + 25 tRNA(Gly) + 12 tRNA(His) + 51 tRNA(Ile) + 48 tRNA(Leu) + 34 tRNA(Lys) + 13 tRNA(Met) + 20 tRNA(Phe) + 22 tRNA(Pro) + 35 tRNA(Ser) + 22 tRNA(Thr) + 5 tRNA(Trp) + 14 tRNA(Tyr) + 35 tRNA(Val) + YNR012W_peptide  (cytoplasm)

18954. r_YNR013C_peptide_translation
   3582 H2O + 1791 ATP + 1791 GTP + 56 Ala-tRNA(Ala) + 25 Arg-tRNA(Arg) + 55 Asn-tRNA(Asn) + 35 Asp-tRNA(Asp) + 10 Cys-tRNA(Cys) + 41 Gln-tRNA(Gln) + 30 Glu-tRNA(Glu) + 37 Gly-tRNA(Gly) + 20 His-tRNA(His) + 76 Ile-tRNA(Ile) + 105 Leu-tRNA(Leu) + 43 Lys-tRNA(Lys) + 31 Met-tRNA(Met) + 47 Phe-tRNA(Phe) + 42 Pro-tRNA(Pro) + 97 Ser-tRNA(Ser) + 57 Thr-tRNA(Thr) + 13 Trp-tRNA(Trp) + 20 Tyr-tRNA(Tyr) + 55 Val-tRNA(Val) → 3582 H+ + 3582 phosphate + 1791 ADP + 1791 GDP + 56 tRNA(Ala) + 25 tRNA(Arg) + 55 tRNA(Asn) + 35 tRNA(Asp) + 10 tRNA(Cys) + 41 tRNA(Gln) + 30 tRNA(Glu) + 37 tRNA(Gly) + 20 tRNA(His) + 76 tRNA(Ile) + 105 tRNA(Leu) + 43 tRNA(Lys) + 31 tRNA(Met) + 47 tRNA(Phe) + 42 tRNA(Pro) + 97 tRNA(Ser) + 57 tRNA(Thr) + 13 tRNA(Trp) + 20 tRNA(Tyr) + 55 tRNA(Val) + YNR013C_peptide  (cytoplasm)

18955. r_YNR016C_peptide_translation
   8938 H2O + 4469 ATP + 4469 GTP + 157 Ala-tRNA(Ala) + 122 Arg-tRNA(Arg) + 102 Asn-tRNA(Asn) + 123 Asp-tRNA(Asp) + 12 Cys-tRNA(Cys) + 80 Gln-tRNA(Gln) + 173 Glu-tRNA(Glu) + 149 Gly-tRNA(Gly) + 53 His-tRNA(His) + 161 Ile-tRNA(Ile) + 199 Leu-tRNA(Leu) + 137 Lys-tRNA(Lys) + 51 Met-tRNA(Met) + 92 Phe-tRNA(Phe) + 105 Pro-tRNA(Pro) + 156 Ser-tRNA(Ser) + 113 Thr-tRNA(Thr) + 24 Trp-tRNA(Trp) + 68 Tyr-tRNA(Tyr) + 157 Val-tRNA(Val) → 8938 H+ + 8938 phosphate + 4469 ADP + 4469 GDP + 157 tRNA(Ala) + 122 tRNA(Arg) + 102 tRNA(Asn) + 123 tRNA(Asp) + 12 tRNA(Cys) + 80 tRNA(Gln) + 173 tRNA(Glu) + 149 tRNA(Gly) + 53 tRNA(His) + 161 tRNA(Ile) + 199 tRNA(Leu) + 137 tRNA(Lys) + 51 tRNA(Met) + 92 tRNA(Phe) + 105 tRNA(Pro) + 156 tRNA(Ser) + 113 tRNA(Thr) + 24 tRNA(Trp) + 68 tRNA(Tyr) + 157 tRNA(Val) + YNR016C_peptide  (cytoplasm)

18956. r_YNR019W_peptide_translation
   2574 H2O + 1287 ATP + 1287 GTP + 37 Ala-tRNA(Ala) + 22 Arg-tRNA(Arg) + 28 Asn-tRNA(Asn) + 29 Asp-tRNA(Asp) + 8 Cys-tRNA(Cys) + 16 Gln-tRNA(Gln) + 33 Glu-tRNA(Glu) + 31 Gly-tRNA(Gly) + 14 His-tRNA(His) + 45 Ile-tRNA(Ile) + 64 Leu-tRNA(Leu) + 41 Lys-tRNA(Lys) + 26 Met-tRNA(Met) + 50 Phe-tRNA(Phe) + 17 Pro-tRNA(Pro) + 51 Ser-tRNA(Ser) + 45 Thr-tRNA(Thr) + 16 Trp-tRNA(Trp) + 28 Tyr-tRNA(Tyr) + 42 Val-tRNA(Val) → 2574 H+ + 2574 phosphate + 1287 ADP + 1287 GDP + 37 tRNA(Ala) + 22 tRNA(Arg) + 28 tRNA(Asn) + 29 tRNA(Asp) + 8 tRNA(Cys) + 16 tRNA(Gln) + 33 tRNA(Glu) + 31 tRNA(Gly) + 14 tRNA(His) + 45 tRNA(Ile) + 64 tRNA(Leu) + 41 tRNA(Lys) + 26 tRNA(Met) + 50 tRNA(Phe) + 17 tRNA(Pro) + 51 tRNA(Ser) + 45 tRNA(Thr) + 16 tRNA(Trp) + 28 tRNA(Tyr) + 42 tRNA(Val) + YNR019W_peptide  (cytoplasm)

18957. r_YNR027W_peptide_translation
   1274 H2O + 637 ATP + 637 GTP + 16 Ala-tRNA(Ala) + 11 Arg-tRNA(Arg) + 11 Asn-tRNA(Asn) + 21 Asp-tRNA(Asp) + 6 Cys-tRNA(Cys) + 16 Gln-tRNA(Gln) + 14 Glu-tRNA(Glu) + 21 Gly-tRNA(Gly) + 6 His-tRNA(His) + 25 Ile-tRNA(Ile) + 38 Leu-tRNA(Leu) + 22 Lys-tRNA(Lys) + 5 Met-tRNA(Met) + 14 Phe-tRNA(Phe) + 9 Pro-tRNA(Pro) + 26 Ser-tRNA(Ser) + 18 Thr-tRNA(Thr) + 3 Trp-tRNA(Trp) + 11 Tyr-tRNA(Tyr) + 25 Val-tRNA(Val) → 1274 H+ + 1274 phosphate + 637 ADP + 637 GDP + 16 tRNA(Ala) + 11 tRNA(Arg) + 11 tRNA(Asn) + 21 tRNA(Asp) + 6 tRNA(Cys) + 16 tRNA(Gln) + 14 tRNA(Glu) + 21 tRNA(Gly) + 6 tRNA(His) + 25 tRNA(Ile) + 38 tRNA(Leu) + 22 tRNA(Lys) + 5 tRNA(Met) + 14 tRNA(Phe) + 9 tRNA(Pro) + 26 tRNA(Ser) + 18 tRNA(Thr) + 3 tRNA(Trp) + 11 tRNA(Tyr) + 25 tRNA(Val) + YNR027W_peptide  (cytoplasm)

18958. r_YNR030W_peptide_translation
   2210 H2O + 1105 ATP + 1105 GTP + 31 Ala-tRNA(Ala) + 13 Arg-tRNA(Arg) + 24 Asn-tRNA(Asn) + 21 Asp-tRNA(Asp) + 4 Cys-tRNA(Cys) + 13 Gln-tRNA(Gln) + 24 Glu-tRNA(Glu) + 27 Gly-tRNA(Gly) + 11 His-tRNA(His) + 47 Ile-tRNA(Ile) + 65 Leu-tRNA(Leu) + 30 Lys-tRNA(Lys) + 18 Met-tRNA(Met) + 45 Phe-tRNA(Phe) + 23 Pro-tRNA(Pro) + 38 Ser-tRNA(Ser) + 42 Thr-tRNA(Thr) + 10 Trp-tRNA(Trp) + 23 Tyr-tRNA(Tyr) + 43 Val-tRNA(Val) → 2210 H+ + 2210 phosphate + 1105 ADP + 1105 GDP + 31 tRNA(Ala) + 13 tRNA(Arg) + 24 tRNA(Asn) + 21 tRNA(Asp) + 4 tRNA(Cys) + 13 tRNA(Gln) + 24 tRNA(Glu) + 27 tRNA(Gly) + 11 tRNA(His) + 47 tRNA(Ile) + 65 tRNA(Leu) + 30 tRNA(Lys) + 18 tRNA(Met) + 45 tRNA(Phe) + 23 tRNA(Pro) + 38 tRNA(Ser) + 42 tRNA(Thr) + 10 tRNA(Trp) + 23 tRNA(Tyr) + 43 tRNA(Val) + YNR030W_peptide  (cytoplasm)

18959. r_YNR033W_peptide_translation
   3154 H2O + 1577 ATP + 1577 GTP + 32 Ala-tRNA(Ala) + 23 Arg-tRNA(Arg) + 40 Asn-tRNA(Asn) + 48 Asp-tRNA(Asp) + 16 Cys-tRNA(Cys) + 36 Gln-tRNA(Gln) + 49 Glu-tRNA(Glu) + 53 Gly-tRNA(Gly) + 17 His-tRNA(His) + 54 Ile-tRNA(Ile) + 76 Leu-tRNA(Leu) + 56 Lys-tRNA(Lys) + 20 Met-tRNA(Met) + 34 Phe-tRNA(Phe) + 37 Pro-tRNA(Pro) + 60 Ser-tRNA(Ser) + 46 Thr-tRNA(Thr) + 11 Trp-tRNA(Trp) + 28 Tyr-tRNA(Tyr) + 52 Val-tRNA(Val) → 3154 H+ + 3154 phosphate + 1577 ADP + 1577 GDP + 32 tRNA(Ala) + 23 tRNA(Arg) + 40 tRNA(Asn) + 48 tRNA(Asp) + 16 tRNA(Cys) + 36 tRNA(Gln) + 49 tRNA(Glu) + 53 tRNA(Gly) + 17 tRNA(His) + 54 tRNA(Ile) + 76 tRNA(Leu) + 56 tRNA(Lys) + 20 tRNA(Met) + 34 tRNA(Phe) + 37 tRNA(Pro) + 60 tRNA(Ser) + 46 tRNA(Thr) + 11 tRNA(Trp) + 28 tRNA(Tyr) + 52 tRNA(Val) + YNR033W_peptide  (cytoplasm)

18960. r_YNR041C_peptide_translation
   1494 H2O + 747 ATP + 747 GTP + 33 Ala-tRNA(Ala) + 21 Arg-tRNA(Arg) + 8 Asn-tRNA(Asn) + 10 Asp-tRNA(Asp) + 6 Cys-tRNA(Cys) + 8 Gln-tRNA(Gln) + 7 Glu-tRNA(Glu) + 35 Gly-tRNA(Gly) + His-tRNA(His) + 22 Ile-tRNA(Ile) + 48 Leu-tRNA(Leu) + 20 Lys-tRNA(Lys) + 16 Met-tRNA(Met) + 19 Phe-tRNA(Phe) + 19 Pro-tRNA(Pro) + 36 Ser-tRNA(Ser) + 17 Thr-tRNA(Thr) + 12 Trp-tRNA(Trp) + 15 Tyr-tRNA(Tyr) + 20 Val-tRNA(Val) → 1494 H+ + 1494 phosphate + 747 ADP + 747 GDP + 33 tRNA(Ala) + 21 tRNA(Arg) + 8 tRNA(Asn) + 10 tRNA(Asp) + 6 tRNA(Cys) + 8 tRNA(Gln) + 7 tRNA(Glu) + 35 tRNA(Gly) + tRNA(His) + 22 tRNA(Ile) + 48 tRNA(Leu) + 20 tRNA(Lys) + 16 tRNA(Met) + 19 tRNA(Phe) + 19 tRNA(Pro) + 36 tRNA(Ser) + 17 tRNA(Thr) + 12 tRNA(Trp) + 15 tRNA(Tyr) + 20 tRNA(Val) + YNR041C_peptide  (cytoplasm)

18961. r_YNR043W_peptide_translation
   1590 H2O + 795 ATP + 795 GTP + 37 Ala-tRNA(Ala) + 16 Arg-tRNA(Arg) + 16 Asn-tRNA(Asn) + 22 Asp-tRNA(Asp) + 5 Cys-tRNA(Cys) + 16 Gln-tRNA(Gln) + 27 Glu-tRNA(Glu) + 18 Gly-tRNA(Gly) + 7 His-tRNA(His) + 19 Ile-tRNA(Ile) + 34 Leu-tRNA(Leu) + 25 Lys-tRNA(Lys) + 11 Met-tRNA(Met) + 20 Phe-tRNA(Phe) + 15 Pro-tRNA(Pro) + 38 Ser-tRNA(Ser) + 31 Thr-tRNA(Thr) + 7 Trp-tRNA(Trp) + 10 Tyr-tRNA(Tyr) + 23 Val-tRNA(Val) → 1590 H+ + 1590 phosphate + 795 ADP + 795 GDP + 37 tRNA(Ala) + 16 tRNA(Arg) + 16 tRNA(Asn) + 22 tRNA(Asp) + 5 tRNA(Cys) + 16 tRNA(Gln) + 27 tRNA(Glu) + 18 tRNA(Gly) + 7 tRNA(His) + 19 tRNA(Ile) + 34 tRNA(Leu) + 25 tRNA(Lys) + 11 tRNA(Met) + 20 tRNA(Phe) + 15 tRNA(Pro) + 38 tRNA(Ser) + 31 tRNA(Thr) + 7 tRNA(Trp) + 10 tRNA(Tyr) + 23 tRNA(Val) + YNR043W_peptide  (cytoplasm)

18962. r_YNR050C_peptide_translation
   1790 H2O + 895 ATP + 895 GTP + 41 Ala-tRNA(Ala) + 15 Arg-tRNA(Arg) + 15 Asn-tRNA(Asn) + 36 Asp-tRNA(Asp) + 4 Cys-tRNA(Cys) + 6 Gln-tRNA(Gln) + 25 Glu-tRNA(Glu) + 32 Gly-tRNA(Gly) + 5 His-tRNA(His) + 28 Ile-tRNA(Ile) + 44 Leu-tRNA(Leu) + 34 Lys-tRNA(Lys) + 10 Met-tRNA(Met) + 14 Phe-tRNA(Phe) + 22 Pro-tRNA(Pro) + 31 Ser-tRNA(Ser) + 28 Thr-tRNA(Thr) + 6 Trp-tRNA(Trp) + 20 Tyr-tRNA(Tyr) + 31 Val-tRNA(Val) → 1790 H+ + 1790 phosphate + 895 ADP + 895 GDP + 41 tRNA(Ala) + 15 tRNA(Arg) + 15 tRNA(Asn) + 36 tRNA(Asp) + 4 tRNA(Cys) + 6 tRNA(Gln) + 25 tRNA(Glu) + 32 tRNA(Gly) + 5 tRNA(His) + 28 tRNA(Ile) + 44 tRNA(Leu) + 34 tRNA(Lys) + 10 tRNA(Met) + 14 tRNA(Phe) + 22 tRNA(Pro) + 31 tRNA(Ser) + 28 tRNA(Thr) + 6 tRNA(Trp) + 20 tRNA(Tyr) + 31 tRNA(Val) + YNR050C_peptide  (cytoplasm)

18963. r_YNR056C_peptide_translation
   2250 H2O + 1125 ATP + 1125 GTP + 29 Ala-tRNA(Ala) + 15 Arg-tRNA(Arg) + 22 Asn-tRNA(Asn) + 15 Asp-tRNA(Asp) + 19 Cys-tRNA(Cys) + 11 Gln-tRNA(Gln) + 20 Glu-tRNA(Glu) + 35 Gly-tRNA(Gly) + 10 His-tRNA(His) + 56 Ile-tRNA(Ile) + 49 Leu-tRNA(Leu) + 20 Lys-tRNA(Lys) + 17 Met-tRNA(Met) + 48 Phe-tRNA(Phe) + 22 Pro-tRNA(Pro) + 63 Ser-tRNA(Ser) + 32 Thr-tRNA(Thr) + 10 Trp-tRNA(Trp) + 20 Tyr-tRNA(Tyr) + 49 Val-tRNA(Val) → 2250 H+ + 2250 phosphate + 1125 ADP + 1125 GDP + 29 tRNA(Ala) + 15 tRNA(Arg) + 22 tRNA(Asn) + 15 tRNA(Asp) + 19 tRNA(Cys) + 11 tRNA(Gln) + 20 tRNA(Glu) + 35 tRNA(Gly) + 10 tRNA(His) + 56 tRNA(Ile) + 49 tRNA(Leu) + 20 tRNA(Lys) + 17 tRNA(Met) + 48 tRNA(Phe) + 22 tRNA(Pro) + 63 tRNA(Ser) + 32 tRNA(Thr) + 10 tRNA(Trp) + 20 tRNA(Tyr) + 49 tRNA(Val) + YNR056C_peptide  (cytoplasm)

18964. r_YNR057C_peptide_translation
   954 H2O + 477 ATP + 477 GTP + 13 Ala-tRNA(Ala) + 4 Arg-tRNA(Arg) + 11 Asn-tRNA(Asn) + 11 Asp-tRNA(Asp) + 3 Cys-tRNA(Cys) + 16 Gln-tRNA(Gln) + 17 Glu-tRNA(Glu) + 15 Gly-tRNA(Gly) + 8 His-tRNA(His) + 11 Ile-tRNA(Ile) + 24 Leu-tRNA(Leu) + 12 Lys-tRNA(Lys) + 6 Met-tRNA(Met) + 7 Phe-tRNA(Phe) + 14 Pro-tRNA(Pro) + 13 Ser-tRNA(Ser) + 20 Thr-tRNA(Thr) + 5 Trp-tRNA(Trp) + 4 Tyr-tRNA(Tyr) + 24 Val-tRNA(Val) → 954 H+ + 954 phosphate + 477 ADP + 477 GDP + 13 tRNA(Ala) + 4 tRNA(Arg) + 11 tRNA(Asn) + 11 tRNA(Asp) + 3 tRNA(Cys) + 16 tRNA(Gln) + 17 tRNA(Glu) + 15 tRNA(Gly) + 8 tRNA(His) + 11 tRNA(Ile) + 24 tRNA(Leu) + 12 tRNA(Lys) + 6 tRNA(Met) + 7 tRNA(Phe) + 14 tRNA(Pro) + 13 tRNA(Ser) + 20 tRNA(Thr) + 5 tRNA(Trp) + 4 tRNA(Tyr) + 24 tRNA(Val) + YNR057C_peptide  (cytoplasm)

18965. r_YNR058W_peptide_translation
   1926 H2O + 963 ATP + 963 GTP + 25 Ala-tRNA(Ala) + 10 Arg-tRNA(Arg) + 23 Asn-tRNA(Asn) + 25 Asp-tRNA(Asp) + 12 Cys-tRNA(Cys) + 22 Gln-tRNA(Gln) + 28 Glu-tRNA(Glu) + 32 Gly-tRNA(Gly) + 18 His-tRNA(His) + 33 Ile-tRNA(Ile) + 41 Leu-tRNA(Leu) + 33 Lys-tRNA(Lys) + 15 Met-tRNA(Met) + 19 Phe-tRNA(Phe) + 23 Pro-tRNA(Pro) + 35 Ser-tRNA(Ser) + 22 Thr-tRNA(Thr) + 7 Trp-tRNA(Trp) + 17 Tyr-tRNA(Tyr) + 41 Val-tRNA(Val) → 1926 H+ + 1926 phosphate + 963 ADP + 963 GDP + 25 tRNA(Ala) + 10 tRNA(Arg) + 23 tRNA(Asn) + 25 tRNA(Asp) + 12 tRNA(Cys) + 22 tRNA(Gln) + 28 tRNA(Glu) + 32 tRNA(Gly) + 18 tRNA(His) + 33 tRNA(Ile) + 41 tRNA(Leu) + 33 tRNA(Lys) + 15 tRNA(Met) + 19 tRNA(Phe) + 23 tRNA(Pro) + 35 tRNA(Ser) + 22 tRNA(Thr) + 7 tRNA(Trp) + 17 tRNA(Tyr) + 41 tRNA(Val) + YNR058W_peptide  (cytoplasm)

18966. r_YNR060W_peptide_translation
   2882 H2O + 1441 ATP + 1441 GTP + 58 Ala-tRNA(Ala) + 33 Arg-tRNA(Arg) + 32 Asn-tRNA(Asn) + 18 Asp-tRNA(Asp) + 12 Cys-tRNA(Cys) + 17 Gln-tRNA(Gln) + 37 Glu-tRNA(Glu) + 44 Gly-tRNA(Gly) + 22 His-tRNA(His) + 50 Ile-tRNA(Ile) + 75 Leu-tRNA(Leu) + 45 Lys-tRNA(Lys) + 17 Met-tRNA(Met) + 44 Phe-tRNA(Phe) + 28 Pro-tRNA(Pro) + 44 Ser-tRNA(Ser) + 42 Thr-tRNA(Thr) + 10 Trp-tRNA(Trp) + 47 Tyr-tRNA(Tyr) + 45 Val-tRNA(Val) → 2882 H+ + 2882 phosphate + 1441 ADP + 1441 GDP + 58 tRNA(Ala) + 33 tRNA(Arg) + 32 tRNA(Asn) + 18 tRNA(Asp) + 12 tRNA(Cys) + 17 tRNA(Gln) + 37 tRNA(Glu) + 44 tRNA(Gly) + 22 tRNA(His) + 50 tRNA(Ile) + 75 tRNA(Leu) + 45 tRNA(Lys) + 17 tRNA(Met) + 44 tRNA(Phe) + 28 tRNA(Pro) + 44 tRNA(Ser) + 42 tRNA(Thr) + 10 tRNA(Trp) + 47 tRNA(Tyr) + 45 tRNA(Val) + YNR060W_peptide  (cytoplasm)

18967. r_YNR067C_peptide_translation
   4474 H2O + 2237 ATP + 2237 GTP + 66 Ala-tRNA(Ala) + 16 Arg-tRNA(Arg) + 66 Asn-tRNA(Asn) + 55 Asp-tRNA(Asp) + 2 Cys-tRNA(Cys) + 44 Gln-tRNA(Gln) + 51 Glu-tRNA(Glu) + 60 Gly-tRNA(Gly) + 14 His-tRNA(His) + 68 Ile-tRNA(Ile) + 92 Leu-tRNA(Leu) + 31 Lys-tRNA(Lys) + 23 Met-tRNA(Met) + 40 Phe-tRNA(Phe) + 41 Pro-tRNA(Pro) + 197 Ser-tRNA(Ser) + 109 Thr-tRNA(Thr) + 13 Trp-tRNA(Trp) + 61 Tyr-tRNA(Tyr) + 69 Val-tRNA(Val) → 4474 H+ + 4474 phosphate + 2237 ADP + 2237 GDP + 66 tRNA(Ala) + 16 tRNA(Arg) + 66 tRNA(Asn) + 55 tRNA(Asp) + 2 tRNA(Cys) + 44 tRNA(Gln) + 51 tRNA(Glu) + 60 tRNA(Gly) + 14 tRNA(His) + 68 tRNA(Ile) + 92 tRNA(Leu) + 31 tRNA(Lys) + 23 tRNA(Met) + 40 tRNA(Phe) + 41 tRNA(Pro) + 197 tRNA(Ser) + 109 tRNA(Thr) + 13 tRNA(Trp) + 61 tRNA(Tyr) + 69 tRNA(Val) + YNR067C_peptide  (cytoplasm)

18968. r_YNR072W_peptide_translation
   2262 H2O + 1131 ATP + 1131 GTP + 34 Ala-tRNA(Ala) + 19 Arg-tRNA(Arg) + 16 Asn-tRNA(Asn) + 21 Asp-tRNA(Asp) + 14 Cys-tRNA(Cys) + 14 Gln-tRNA(Gln) + 28 Glu-tRNA(Glu) + 54 Gly-tRNA(Gly) + 6 His-tRNA(His) + 48 Ile-tRNA(Ile) + 53 Leu-tRNA(Leu) + 29 Lys-tRNA(Lys) + 17 Met-tRNA(Met) + 40 Phe-tRNA(Phe) + 24 Pro-tRNA(Pro) + 41 Ser-tRNA(Ser) + 27 Thr-tRNA(Thr) + 13 Trp-tRNA(Trp) + 25 Tyr-tRNA(Tyr) + 42 Val-tRNA(Val) → 2262 H+ + 2262 phosphate + 1131 ADP + 1131 GDP + 34 tRNA(Ala) + 19 tRNA(Arg) + 16 tRNA(Asn) + 21 tRNA(Asp) + 14 tRNA(Cys) + 14 tRNA(Gln) + 28 tRNA(Glu) + 54 tRNA(Gly) + 6 tRNA(His) + 48 tRNA(Ile) + 53 tRNA(Leu) + 29 tRNA(Lys) + 17 tRNA(Met) + 40 tRNA(Phe) + 24 tRNA(Pro) + 41 tRNA(Ser) + 27 tRNA(Thr) + 13 tRNA(Trp) + 25 tRNA(Tyr) + 42 tRNA(Val) + YNR072W_peptide  (cytoplasm)

18969. r_YNR073C_peptide_translation
   2014 H2O + 1007 ATP + 1007 GTP + 36 Ala-tRNA(Ala) + 20 Arg-tRNA(Arg) + 18 Asn-tRNA(Asn) + 33 Asp-tRNA(Asp) + 7 Cys-tRNA(Cys) + 11 Gln-tRNA(Gln) + 33 Glu-tRNA(Glu) + 30 Gly-tRNA(Gly) + 13 His-tRNA(His) + 27 Ile-tRNA(Ile) + 47 Leu-tRNA(Leu) + 36 Lys-tRNA(Lys) + 21 Met-tRNA(Met) + 14 Phe-tRNA(Phe) + 31 Pro-tRNA(Pro) + 22 Ser-tRNA(Ser) + 32 Thr-tRNA(Thr) + 6 Trp-tRNA(Trp) + 24 Tyr-tRNA(Tyr) + 42 Val-tRNA(Val) → 2014 H+ + 2014 phosphate + 1007 ADP + 1007 GDP + 36 tRNA(Ala) + 20 tRNA(Arg) + 18 tRNA(Asn) + 33 tRNA(Asp) + 7 tRNA(Cys) + 11 tRNA(Gln) + 33 tRNA(Glu) + 30 tRNA(Gly) + 13 tRNA(His) + 27 tRNA(Ile) + 47 tRNA(Leu) + 36 tRNA(Lys) + 21 tRNA(Met) + 14 tRNA(Phe) + 31 tRNA(Pro) + 22 tRNA(Ser) + 32 tRNA(Thr) + 6 tRNA(Trp) + 24 tRNA(Tyr) + 42 tRNA(Val) + YNR073C_peptide  (cytoplasm)

18970. r_YOL011W_peptide_translation
   2750 H2O + 1375 ATP + 1375 GTP + 48 Ala-tRNA(Ala) + 23 Arg-tRNA(Arg) + 54 Asn-tRNA(Asn) + 43 Asp-tRNA(Asp) + 9 Cys-tRNA(Cys) + 21 Gln-tRNA(Gln) + 27 Glu-tRNA(Glu) + 46 Gly-tRNA(Gly) + 8 His-tRNA(His) + 39 Ile-tRNA(Ile) + 60 Leu-tRNA(Leu) + 26 Lys-tRNA(Lys) + 15 Met-tRNA(Met) + 41 Phe-tRNA(Phe) + 32 Pro-tRNA(Pro) + 82 Ser-tRNA(Ser) + 44 Thr-tRNA(Thr) + 11 Trp-tRNA(Trp) + 19 Tyr-tRNA(Tyr) + 39 Val-tRNA(Val) → 2750 H+ + 2750 phosphate + 1375 ADP + 1375 GDP + 48 tRNA(Ala) + 23 tRNA(Arg) + 54 tRNA(Asn) + 43 tRNA(Asp) + 9 tRNA(Cys) + 21 tRNA(Gln) + 27 tRNA(Glu) + 46 tRNA(Gly) + 8 tRNA(His) + 39 tRNA(Ile) + 60 tRNA(Leu) + 26 tRNA(Lys) + 15 tRNA(Met) + 41 tRNA(Phe) + 32 tRNA(Pro) + 82 tRNA(Ser) + 44 tRNA(Thr) + 11 tRNA(Trp) + 19 tRNA(Tyr) + 39 tRNA(Val) + YOL011W_peptide  (cytoplasm)

18971. r_YOL020W_peptide_translation
   2374 H2O + 1187 ATP + 1187 GTP + 41 Ala-tRNA(Ala) + 19 Arg-tRNA(Arg) + 21 Asn-tRNA(Asn) + 21 Asp-tRNA(Asp) + 14 Cys-tRNA(Cys) + 15 Gln-tRNA(Gln) + 21 Glu-tRNA(Glu) + 53 Gly-tRNA(Gly) + 14 His-tRNA(His) + 61 Ile-tRNA(Ile) + 57 Leu-tRNA(Leu) + 30 Lys-tRNA(Lys) + 12 Met-tRNA(Met) + 41 Phe-tRNA(Phe) + 19 Pro-tRNA(Pro) + 55 Ser-tRNA(Ser) + 21 Thr-tRNA(Thr) + 17 Trp-tRNA(Trp) + 16 Tyr-tRNA(Tyr) + 45 Val-tRNA(Val) → 2374 H+ + 2374 phosphate + 1187 ADP + 1187 GDP + 41 tRNA(Ala) + 19 tRNA(Arg) + 21 tRNA(Asn) + 21 tRNA(Asp) + 14 tRNA(Cys) + 15 tRNA(Gln) + 21 tRNA(Glu) + 53 tRNA(Gly) + 14 tRNA(His) + 61 tRNA(Ile) + 57 tRNA(Leu) + 30 tRNA(Lys) + 12 tRNA(Met) + 41 tRNA(Phe) + 19 tRNA(Pro) + 55 tRNA(Ser) + 21 tRNA(Thr) + 17 tRNA(Trp) + 16 tRNA(Tyr) + 45 tRNA(Val) + YOL020W_peptide  (cytoplasm)

18972. r_YOL033W_peptide_translation
   2150 H2O + 1075 ATP + 1075 GTP + 27 Ala-tRNA(Ala) + 29 Arg-tRNA(Arg) + 26 Asn-tRNA(Asn) + 28 Asp-tRNA(Asp) + 11 Cys-tRNA(Cys) + 15 Gln-tRNA(Gln) + 35 Glu-tRNA(Glu) + 28 Gly-tRNA(Gly) + 16 His-tRNA(His) + 35 Ile-tRNA(Ile) + 65 Leu-tRNA(Leu) + 51 Lys-tRNA(Lys) + 13 Met-tRNA(Met) + 26 Phe-tRNA(Phe) + 26 Pro-tRNA(Pro) + 39 Ser-tRNA(Ser) + 24 Thr-tRNA(Thr) + 5 Trp-tRNA(Trp) + 20 Tyr-tRNA(Tyr) + 18 Val-tRNA(Val) → 2150 H+ + 2150 phosphate + 1075 ADP + 1075 GDP + 27 tRNA(Ala) + 29 tRNA(Arg) + 26 tRNA(Asn) + 28 tRNA(Asp) + 11 tRNA(Cys) + 15 tRNA(Gln) + 35 tRNA(Glu) + 28 tRNA(Gly) + 16 tRNA(His) + 35 tRNA(Ile) + 65 tRNA(Leu) + 51 tRNA(Lys) + 13 tRNA(Met) + 26 tRNA(Phe) + 26 tRNA(Pro) + 39 tRNA(Ser) + 24 tRNA(Thr) + 5 tRNA(Trp) + 20 tRNA(Tyr) + 18 tRNA(Val) + YOL033W_peptide  (cytoplasm)

18973. r_YOL049W_peptide_translation
   1970 H2O + 985 ATP + 985 GTP + 25 Ala-tRNA(Ala) + 18 Arg-tRNA(Arg) + 29 Asn-tRNA(Asn) + 30 Asp-tRNA(Asp) + 3 Cys-tRNA(Cys) + 22 Gln-tRNA(Gln) + 37 Glu-tRNA(Glu) + 26 Gly-tRNA(Gly) + 4 His-tRNA(His) + 31 Ile-tRNA(Ile) + 53 Leu-tRNA(Leu) + 42 Lys-tRNA(Lys) + 6 Met-tRNA(Met) + 22 Phe-tRNA(Phe) + 21 Pro-tRNA(Pro) + 42 Ser-tRNA(Ser) + 26 Thr-tRNA(Thr) + 4 Trp-tRNA(Trp) + 25 Tyr-tRNA(Tyr) + 26 Val-tRNA(Val) → 1970 H+ + 1970 phosphate + 985 ADP + 985 GDP + 25 tRNA(Ala) + 18 tRNA(Arg) + 29 tRNA(Asn) + 30 tRNA(Asp) + 3 tRNA(Cys) + 22 tRNA(Gln) + 37 tRNA(Glu) + 26 tRNA(Gly) + 4 tRNA(His) + 31 tRNA(Ile) + 53 tRNA(Leu) + 42 tRNA(Lys) + 6 tRNA(Met) + 22 tRNA(Phe) + 21 tRNA(Pro) + 42 tRNA(Ser) + 26 tRNA(Thr) + 4 tRNA(Trp) + 25 tRNA(Tyr) + 26 tRNA(Val) + YOL049W_peptide  (cytoplasm)

18974. r_YOL052C_peptide_translation
   1590 H2O + 795 ATP + 795 GTP + 15 Ala-tRNA(Ala) + 9 Arg-tRNA(Arg) + 20 Asn-tRNA(Asn) + 28 Asp-tRNA(Asp) + 8 Cys-tRNA(Cys) + 14 Gln-tRNA(Gln) + 30 Glu-tRNA(Glu) + 14 Gly-tRNA(Gly) + 12 His-tRNA(His) + 19 Ile-tRNA(Ile) + 40 Leu-tRNA(Leu) + 35 Lys-tRNA(Lys) + 10 Met-tRNA(Met) + 28 Phe-tRNA(Phe) + 13 Pro-tRNA(Pro) + 28 Ser-tRNA(Ser) + 31 Thr-tRNA(Thr) + 6 Trp-tRNA(Trp) + 19 Tyr-tRNA(Tyr) + 18 Val-tRNA(Val) → 1590 H+ + 1590 phosphate + 795 ADP + 795 GDP + 15 tRNA(Ala) + 9 tRNA(Arg) + 20 tRNA(Asn) + 28 tRNA(Asp) + 8 tRNA(Cys) + 14 tRNA(Gln) + 30 tRNA(Glu) + 14 tRNA(Gly) + 12 tRNA(His) + 19 tRNA(Ile) + 40 tRNA(Leu) + 35 tRNA(Lys) + 10 tRNA(Met) + 28 tRNA(Phe) + 13 tRNA(Pro) + 28 tRNA(Ser) + 31 tRNA(Thr) + 6 tRNA(Trp) + 19 tRNA(Tyr) + 18 tRNA(Val) + YOL052C_peptide  (cytoplasm)

18975. r_YOL055C_peptide_translation
   2210 H2O + 1105 ATP + 1105 GTP + 43 Ala-tRNA(Ala) + 14 Arg-tRNA(Arg) + 25 Asn-tRNA(Asn) + 25 Asp-tRNA(Asp) + 14 Cys-tRNA(Cys) + 14 Gln-tRNA(Gln) + 44 Glu-tRNA(Glu) + 36 Gly-tRNA(Gly) + 13 His-tRNA(His) + 35 Ile-tRNA(Ile) + 48 Leu-tRNA(Leu) + 45 Lys-tRNA(Lys) + 11 Met-tRNA(Met) + 17 Phe-tRNA(Phe) + 28 Pro-tRNA(Pro) + 26 Ser-tRNA(Ser) + 39 Thr-tRNA(Thr) + 6 Trp-tRNA(Trp) + 26 Tyr-tRNA(Tyr) + 43 Val-tRNA(Val) → 2210 H+ + 2210 phosphate + 1105 ADP + 1105 GDP + 43 tRNA(Ala) + 14 tRNA(Arg) + 25 tRNA(Asn) + 25 tRNA(Asp) + 14 tRNA(Cys) + 14 tRNA(Gln) + 44 tRNA(Glu) + 36 tRNA(Gly) + 13 tRNA(His) + 35 tRNA(Ile) + 48 tRNA(Leu) + 45 tRNA(Lys) + 11 tRNA(Met) + 17 tRNA(Phe) + 28 tRNA(Pro) + 26 tRNA(Ser) + 39 tRNA(Thr) + 6 tRNA(Trp) + 26 tRNA(Tyr) + 43 tRNA(Val) + YOL055C_peptide  (cytoplasm)

18976. r_YOL058W_peptide_translation
   1686 H2O + 843 ATP + 843 GTP + 32 Ala-tRNA(Ala) + 20 Arg-tRNA(Arg) + 13 Asn-tRNA(Asn) + 32 Asp-tRNA(Asp) + 9 Cys-tRNA(Cys) + 16 Gln-tRNA(Gln) + 27 Glu-tRNA(Glu) + 27 Gly-tRNA(Gly) + 3 His-tRNA(His) + 24 Ile-tRNA(Ile) + 37 Leu-tRNA(Leu) + 33 Lys-tRNA(Lys) + 8 Met-tRNA(Met) + 17 Phe-tRNA(Phe) + 21 Pro-tRNA(Pro) + 22 Ser-tRNA(Ser) + 27 Thr-tRNA(Thr) + 4 Trp-tRNA(Trp) + 17 Tyr-tRNA(Tyr) + 32 Val-tRNA(Val) → 1686 H+ + 1686 phosphate + 843 ADP + 843 GDP + 32 tRNA(Ala) + 20 tRNA(Arg) + 13 tRNA(Asn) + 32 tRNA(Asp) + 9 tRNA(Cys) + 16 tRNA(Gln) + 27 tRNA(Glu) + 27 tRNA(Gly) + 3 tRNA(His) + 24 tRNA(Ile) + 37 tRNA(Leu) + 33 tRNA(Lys) + 8 tRNA(Met) + 17 tRNA(Phe) + 21 tRNA(Pro) + 22 tRNA(Ser) + 27 tRNA(Thr) + 4 tRNA(Trp) + 17 tRNA(Tyr) + 32 tRNA(Val) + YOL058W_peptide  (cytoplasm)

18977. r_YOL059W_peptide_translation
   1766 H2O + 883 ATP + 883 GTP + 32 Ala-tRNA(Ala) + 21 Arg-tRNA(Arg) + 19 Asn-tRNA(Asn) + 21 Asp-tRNA(Asp) + 7 Cys-tRNA(Cys) + 18 Gln-tRNA(Gln) + 30 Glu-tRNA(Glu) + 29 Gly-tRNA(Gly) + 21 His-tRNA(His) + 31 Ile-tRNA(Ile) + 44 Leu-tRNA(Leu) + 26 Lys-tRNA(Lys) + 9 Met-tRNA(Met) + 16 Phe-tRNA(Phe) + 17 Pro-tRNA(Pro) + 23 Ser-tRNA(Ser) + 25 Thr-tRNA(Thr) + 5 Trp-tRNA(Trp) + 13 Tyr-tRNA(Tyr) + 34 Val-tRNA(Val) → 1766 H+ + 1766 phosphate + 883 ADP + 883 GDP + 32 tRNA(Ala) + 21 tRNA(Arg) + 19 tRNA(Asn) + 21 tRNA(Asp) + 7 tRNA(Cys) + 18 tRNA(Gln) + 30 tRNA(Glu) + 29 tRNA(Gly) + 21 tRNA(His) + 31 tRNA(Ile) + 44 tRNA(Leu) + 26 tRNA(Lys) + 9 tRNA(Met) + 16 tRNA(Phe) + 17 tRNA(Pro) + 23 tRNA(Ser) + 25 tRNA(Thr) + 5 tRNA(Trp) + 13 tRNA(Tyr) + 34 tRNA(Val) + YOL059W_peptide  (cytoplasm)

18978. r_YOL061W_peptide_translation
   1990 H2O + 995 ATP + 995 GTP + 37 Ala-tRNA(Ala) + 20 Arg-tRNA(Arg) + 23 Asn-tRNA(Asn) + 29 Asp-tRNA(Asp) + 7 Cys-tRNA(Cys) + 21 Gln-tRNA(Gln) + 18 Glu-tRNA(Glu) + 32 Gly-tRNA(Gly) + 11 His-tRNA(His) + 40 Ile-tRNA(Ile) + 41 Leu-tRNA(Leu) + 26 Lys-tRNA(Lys) + 11 Met-tRNA(Met) + 14 Phe-tRNA(Phe) + 27 Pro-tRNA(Pro) + 57 Ser-tRNA(Ser) + 37 Thr-tRNA(Thr) + 2 Trp-tRNA(Trp) + 12 Tyr-tRNA(Tyr) + 32 Val-tRNA(Val) → 1990 H+ + 1990 phosphate + 995 ADP + 995 GDP + 37 tRNA(Ala) + 20 tRNA(Arg) + 23 tRNA(Asn) + 29 tRNA(Asp) + 7 tRNA(Cys) + 21 tRNA(Gln) + 18 tRNA(Glu) + 32 tRNA(Gly) + 11 tRNA(His) + 40 tRNA(Ile) + 41 tRNA(Leu) + 26 tRNA(Lys) + 11 tRNA(Met) + 14 tRNA(Phe) + 27 tRNA(Pro) + 57 tRNA(Ser) + 37 tRNA(Thr) + 2 tRNA(Trp) + 12 tRNA(Tyr) + 32 tRNA(Val) + YOL061W_peptide  (cytoplasm)

18979. r_YOL064C_peptide_translation
   1434 H2O + 717 ATP + 717 GTP + 26 Ala-tRNA(Ala) + 14 Arg-tRNA(Arg) + 16 Asn-tRNA(Asn) + 28 Asp-tRNA(Asp) + 6 Cys-tRNA(Cys) + 12 Gln-tRNA(Gln) + 19 Glu-tRNA(Glu) + 29 Gly-tRNA(Gly) + 11 His-tRNA(His) + 25 Ile-tRNA(Ile) + 35 Leu-tRNA(Leu) + 25 Lys-tRNA(Lys) + 4 Met-tRNA(Met) + 13 Phe-tRNA(Phe) + 9 Pro-tRNA(Pro) + 30 Ser-tRNA(Ser) + 18 Thr-tRNA(Thr) + 3 Trp-tRNA(Trp) + 10 Tyr-tRNA(Tyr) + 25 Val-tRNA(Val) → 1434 H+ + 1434 phosphate + 717 ADP + 717 GDP + 26 tRNA(Ala) + 14 tRNA(Arg) + 16 tRNA(Asn) + 28 tRNA(Asp) + 6 tRNA(Cys) + 12 tRNA(Gln) + 19 tRNA(Glu) + 29 tRNA(Gly) + 11 tRNA(His) + 25 tRNA(Ile) + 35 tRNA(Leu) + 25 tRNA(Lys) + 4 tRNA(Met) + 13 tRNA(Phe) + 9 tRNA(Pro) + 30 tRNA(Ser) + 18 tRNA(Thr) + 3 tRNA(Trp) + 10 tRNA(Tyr) + 25 tRNA(Val) + YOL064C_peptide  (cytoplasm)

18980. r_YOL065C_peptide_translation
   1542 H2O + 771 ATP + 771 GTP + 13 Ala-tRNA(Ala) + 17 Arg-tRNA(Arg) + 27 Asn-tRNA(Asn) + 18 Asp-tRNA(Asp) + 9 Cys-tRNA(Cys) + 13 Gln-tRNA(Gln) + 22 Glu-tRNA(Glu) + 25 Gly-tRNA(Gly) + 8 His-tRNA(His) + 22 Ile-tRNA(Ile) + 45 Leu-tRNA(Leu) + 24 Lys-tRNA(Lys) + 4 Met-tRNA(Met) + 18 Phe-tRNA(Phe) + 16 Pro-tRNA(Pro) + 26 Ser-tRNA(Ser) + 28 Thr-tRNA(Thr) + 8 Trp-tRNA(Trp) + 17 Tyr-tRNA(Tyr) + 25 Val-tRNA(Val) → 1542 H+ + 1542 phosphate + 771 ADP + 771 GDP + 13 tRNA(Ala) + 17 tRNA(Arg) + 27 tRNA(Asn) + 18 tRNA(Asp) + 9 tRNA(Cys) + 13 tRNA(Gln) + 22 tRNA(Glu) + 25 tRNA(Gly) + 8 tRNA(His) + 22 tRNA(Ile) + 45 tRNA(Leu) + 24 tRNA(Lys) + 4 tRNA(Met) + 18 tRNA(Phe) + 16 tRNA(Pro) + 26 tRNA(Ser) + 28 tRNA(Thr) + 8 tRNA(Trp) + 17 tRNA(Tyr) + 25 tRNA(Val) + YOL065C_peptide  (cytoplasm)

18981. r_YOL066C_peptide_translation
   2370 H2O + 1185 ATP + 1185 GTP + 31 Ala-tRNA(Ala) + 34 Arg-tRNA(Arg) + 32 Asn-tRNA(Asn) + 40 Asp-tRNA(Asp) + 13 Cys-tRNA(Cys) + 15 Gln-tRNA(Gln) + 45 Glu-tRNA(Glu) + 37 Gly-tRNA(Gly) + 18 His-tRNA(His) + 32 Ile-tRNA(Ile) + 42 Leu-tRNA(Leu) + 42 Lys-tRNA(Lys) + 13 Met-tRNA(Met) + 20 Phe-tRNA(Phe) + 37 Pro-tRNA(Pro) + 32 Ser-tRNA(Ser) + 39 Thr-tRNA(Thr) + 6 Trp-tRNA(Trp) + 24 Tyr-tRNA(Tyr) + 40 Val-tRNA(Val) → 2370 H+ + 2370 phosphate + 1185 ADP + 1185 GDP + 31 tRNA(Ala) + 34 tRNA(Arg) + 32 tRNA(Asn) + 40 tRNA(Asp) + 13 tRNA(Cys) + 15 tRNA(Gln) + 45 tRNA(Glu) + 37 tRNA(Gly) + 18 tRNA(His) + 32 tRNA(Ile) + 42 tRNA(Leu) + 42 tRNA(Lys) + 13 tRNA(Met) + 20 tRNA(Phe) + 37 tRNA(Pro) + 32 tRNA(Ser) + 39 tRNA(Thr) + 6 tRNA(Trp) + 24 tRNA(Tyr) + 40 tRNA(Val) + YOL066C_peptide  (cytoplasm)

18982. r_YOL068C_peptide_translation
   2018 H2O + 1009 ATP + 1009 GTP + 21 Ala-tRNA(Ala) + 18 Arg-tRNA(Arg) + 31 Asn-tRNA(Asn) + 33 Asp-tRNA(Asp) + 11 Cys-tRNA(Cys) + 18 Gln-tRNA(Gln) + 25 Glu-tRNA(Glu) + 20 Gly-tRNA(Gly) + 14 His-tRNA(His) + 38 Ile-tRNA(Ile) + 56 Leu-tRNA(Leu) + 48 Lys-tRNA(Lys) + 15 Met-tRNA(Met) + 27 Phe-tRNA(Phe) + 25 Pro-tRNA(Pro) + 30 Ser-tRNA(Ser) + 27 Thr-tRNA(Thr) + 3 Trp-tRNA(Trp) + 16 Tyr-tRNA(Tyr) + 28 Val-tRNA(Val) → 2018 H+ + 2018 phosphate + 1009 ADP + 1009 GDP + 21 tRNA(Ala) + 18 tRNA(Arg) + 31 tRNA(Asn) + 33 tRNA(Asp) + 11 tRNA(Cys) + 18 tRNA(Gln) + 25 tRNA(Glu) + 20 tRNA(Gly) + 14 tRNA(His) + 38 tRNA(Ile) + 56 tRNA(Leu) + 48 tRNA(Lys) + 15 tRNA(Met) + 27 tRNA(Phe) + 25 tRNA(Pro) + 30 tRNA(Ser) + 27 tRNA(Thr) + 3 tRNA(Trp) + 16 tRNA(Tyr) + 28 tRNA(Val) + YOL068C_peptide  (cytoplasm)

18983. r_YOL075C_peptide_translation
   5182 H2O + 2591 ATP + 2591 GTP + 76 Ala-tRNA(Ala) + 55 Arg-tRNA(Arg) + 64 Asn-tRNA(Asn) + 60 Asp-tRNA(Asp) + 27 Cys-tRNA(Cys) + 42 Gln-tRNA(Gln) + 69 Glu-tRNA(Glu) + 80 Gly-tRNA(Gly) + 23 His-tRNA(His) + 95 Ile-tRNA(Ile) + 143 Leu-tRNA(Leu) + 69 Lys-tRNA(Lys) + 37 Met-tRNA(Met) + 75 Phe-tRNA(Phe) + 43 Pro-tRNA(Pro) + 110 Ser-tRNA(Ser) + 86 Thr-tRNA(Thr) + 11 Trp-tRNA(Trp) + 49 Tyr-tRNA(Tyr) + 81 Val-tRNA(Val) → 5182 H+ + 5182 phosphate + 2591 ADP + 2591 GDP + 76 tRNA(Ala) + 55 tRNA(Arg) + 64 tRNA(Asn) + 60 tRNA(Asp) + 27 tRNA(Cys) + 42 tRNA(Gln) + 69 tRNA(Glu) + 80 tRNA(Gly) + 23 tRNA(His) + 95 tRNA(Ile) + 143 tRNA(Leu) + 69 tRNA(Lys) + 37 tRNA(Met) + 75 tRNA(Phe) + 43 tRNA(Pro) + 110 tRNA(Ser) + 86 tRNA(Thr) + 11 tRNA(Trp) + 49 tRNA(Tyr) + 81 tRNA(Val) + YOL075C_peptide  (cytoplasm)

18984. r_YOL077W_A_peptide_translation
   278 H2O + 139 ATP + 139 GTP + 6 Ala-tRNA(Ala) + 3 Asn-tRNA(Asn) + 4 Asp-tRNA(Asp) + 2 Gln-tRNA(Gln) + 4 Glu-tRNA(Glu) + 5 Gly-tRNA(Gly) + 3 His-tRNA(His) + 4 Ile-tRNA(Ile) + 7 Leu-tRNA(Leu) + 10 Lys-tRNA(Lys) + 3 Met-tRNA(Met) + 3 Phe-tRNA(Phe) + 5 Pro-tRNA(Pro) + 2 Ser-tRNA(Ser) + 3 Thr-tRNA(Thr) + 2 Tyr-tRNA(Tyr) + 3 Val-tRNA(Val) → 278 H+ + 278 phosphate + 139 ADP + 139 GDP + 6 tRNA(Ala) + 3 tRNA(Asn) + 4 tRNA(Asp) + 2 tRNA(Gln) + 4 tRNA(Glu) + 5 tRNA(Gly) + 3 tRNA(His) + 4 tRNA(Ile) + 7 tRNA(Leu) + 10 tRNA(Lys) + 3 tRNA(Met) + 3 tRNA(Phe) + 5 tRNA(Pro) + 2 tRNA(Ser) + 3 tRNA(Thr) + 2 tRNA(Tyr) + 3 tRNA(Val) + YOL077W_A_peptide  (cytoplasm)

18985. r_YOL086C_peptide_translation
   1398 H2O + 699 ATP + 699 GTP + 35 Ala-tRNA(Ala) + 8 Arg-tRNA(Arg) + 11 Asn-tRNA(Asn) + 16 Asp-tRNA(Asp) + 8 Cys-tRNA(Cys) + 9 Gln-tRNA(Gln) + 20 Glu-tRNA(Glu) + 44 Gly-tRNA(Gly) + 10 His-tRNA(His) + 21 Ile-tRNA(Ile) + 24 Leu-tRNA(Leu) + 24 Lys-tRNA(Lys) + 8 Met-tRNA(Met) + 8 Phe-tRNA(Phe) + 13 Pro-tRNA(Pro) + 21 Ser-tRNA(Ser) + 14 Thr-tRNA(Thr) + 5 Trp-tRNA(Trp) + 14 Tyr-tRNA(Tyr) + 36 Val-tRNA(Val) → 1398 H+ + 1398 phosphate + 699 ADP + 699 GDP + 35 tRNA(Ala) + 8 tRNA(Arg) + 11 tRNA(Asn) + 16 tRNA(Asp) + 8 tRNA(Cys) + 9 tRNA(Gln) + 20 tRNA(Glu) + 44 tRNA(Gly) + 10 tRNA(His) + 21 tRNA(Ile) + 24 tRNA(Leu) + 24 tRNA(Lys) + 8 tRNA(Met) + 8 tRNA(Phe) + 13 tRNA(Pro) + 21 tRNA(Ser) + 14 tRNA(Thr) + 5 tRNA(Trp) + 14 tRNA(Tyr) + 36 tRNA(Val) + YOL086C_peptide  (cytoplasm)

18986. r_YOL092W_peptide_translation
   1238 H2O + 619 ATP + 619 GTP + 14 Ala-tRNA(Ala) + 8 Arg-tRNA(Arg) + 21 Asn-tRNA(Asn) + 14 Asp-tRNA(Asp) + 5 Cys-tRNA(Cys) + 13 Gln-tRNA(Gln) + 12 Glu-tRNA(Glu) + 17 Gly-tRNA(Gly) + 3 His-tRNA(His) + 30 Ile-tRNA(Ile) + 38 Leu-tRNA(Leu) + 9 Lys-tRNA(Lys) + 9 Met-tRNA(Met) + 22 Phe-tRNA(Phe) + 16 Pro-tRNA(Pro) + 27 Ser-tRNA(Ser) + 8 Thr-tRNA(Thr) + 7 Trp-tRNA(Trp) + 12 Tyr-tRNA(Tyr) + 24 Val-tRNA(Val) → 1238 H+ + 1238 phosphate + 619 ADP + 619 GDP + 14 tRNA(Ala) + 8 tRNA(Arg) + 21 tRNA(Asn) + 14 tRNA(Asp) + 5 tRNA(Cys) + 13 tRNA(Gln) + 12 tRNA(Glu) + 17 tRNA(Gly) + 3 tRNA(His) + 30 tRNA(Ile) + 38 tRNA(Leu) + 9 tRNA(Lys) + 9 tRNA(Met) + 22 tRNA(Phe) + 16 tRNA(Pro) + 27 tRNA(Ser) + 8 tRNA(Thr) + 7 tRNA(Trp) + 12 tRNA(Tyr) + 24 tRNA(Val) + YOL092W_peptide  (cytoplasm)

18987. r_YOL096C_peptide_translation
   1254 H2O + 627 ATP + 627 GTP + 10 Ala-tRNA(Ala) + 18 Arg-tRNA(Arg) + 16 Asn-tRNA(Asn) + 19 Asp-tRNA(Asp) + 9 Cys-tRNA(Cys) + 15 Gln-tRNA(Gln) + 22 Glu-tRNA(Glu) + 16 Gly-tRNA(Gly) + 9 His-tRNA(His) + 22 Ile-tRNA(Ile) + 31 Leu-tRNA(Leu) + 21 Lys-tRNA(Lys) + 12 Met-tRNA(Met) + 14 Phe-tRNA(Phe) + 10 Pro-tRNA(Pro) + 18 Ser-tRNA(Ser) + 16 Thr-tRNA(Thr) + 7 Trp-tRNA(Trp) + 8 Tyr-tRNA(Tyr) + 20 Val-tRNA(Val) → 1254 H+ + 1254 phosphate + 627 ADP + 627 GDP + 10 tRNA(Ala) + 18 tRNA(Arg) + 16 tRNA(Asn) + 19 tRNA(Asp) + 9 tRNA(Cys) + 15 tRNA(Gln) + 22 tRNA(Glu) + 16 tRNA(Gly) + 9 tRNA(His) + 22 tRNA(Ile) + 31 tRNA(Leu) + 21 tRNA(Lys) + 12 tRNA(Met) + 14 tRNA(Phe) + 10 tRNA(Pro) + 18 tRNA(Ser) + 16 tRNA(Thr) + 7 tRNA(Trp) + 8 tRNA(Tyr) + 20 tRNA(Val) + YOL096C_peptide  (cytoplasm)

18988. r_YOL097C_peptide_translation
   1734 H2O + 867 ATP + 867 GTP + 22 Ala-tRNA(Ala) + 16 Arg-tRNA(Arg) + 11 Asn-tRNA(Asn) + 35 Asp-tRNA(Asp) + 6 Cys-tRNA(Cys) + 22 Gln-tRNA(Gln) + 28 Glu-tRNA(Glu) + 25 Gly-tRNA(Gly) + 9 His-tRNA(His) + 19 Ile-tRNA(Ile) + 33 Leu-tRNA(Leu) + 44 Lys-tRNA(Lys) + 9 Met-tRNA(Met) + 35 Phe-tRNA(Phe) + 21 Pro-tRNA(Pro) + 24 Ser-tRNA(Ser) + 27 Thr-tRNA(Thr) + 3 Trp-tRNA(Trp) + 12 Tyr-tRNA(Tyr) + 32 Val-tRNA(Val) → 1734 H+ + 1734 phosphate + 867 ADP + 867 GDP + 22 tRNA(Ala) + 16 tRNA(Arg) + 11 tRNA(Asn) + 35 tRNA(Asp) + 6 tRNA(Cys) + 22 tRNA(Gln) + 28 tRNA(Glu) + 25 tRNA(Gly) + 9 tRNA(His) + 19 tRNA(Ile) + 33 tRNA(Leu) + 44 tRNA(Lys) + 9 tRNA(Met) + 35 tRNA(Phe) + 21 tRNA(Pro) + 24 tRNA(Ser) + 27 tRNA(Thr) + 3 tRNA(Trp) + 12 tRNA(Tyr) + 32 tRNA(Val) + YOL097C_peptide  (cytoplasm)

18989. r_YOL103W_peptide_translation
   2442 H2O + 1221 ATP + 1221 GTP + 45 Ala-tRNA(Ala) + 20 Arg-tRNA(Arg) + 24 Asn-tRNA(Asn) + 22 Asp-tRNA(Asp) + 10 Cys-tRNA(Cys) + 23 Gln-tRNA(Gln) + 25 Glu-tRNA(Glu) + 52 Gly-tRNA(Gly) + 10 His-tRNA(His) + 57 Ile-tRNA(Ile) + 52 Leu-tRNA(Leu) + 32 Lys-tRNA(Lys) + 16 Met-tRNA(Met) + 42 Phe-tRNA(Phe) + 20 Pro-tRNA(Pro) + 55 Ser-tRNA(Ser) + 43 Thr-tRNA(Thr) + 9 Trp-tRNA(Trp) + 15 Tyr-tRNA(Tyr) + 38 Val-tRNA(Val) → 2442 H+ + 2442 phosphate + 1221 ADP + 1221 GDP + 45 tRNA(Ala) + 20 tRNA(Arg) + 24 tRNA(Asn) + 22 tRNA(Asp) + 10 tRNA(Cys) + 23 tRNA(Gln) + 25 tRNA(Glu) + 52 tRNA(Gly) + 10 tRNA(His) + 57 tRNA(Ile) + 52 tRNA(Leu) + 32 tRNA(Lys) + 16 tRNA(Met) + 42 tRNA(Phe) + 20 tRNA(Pro) + 55 tRNA(Ser) + 43 tRNA(Thr) + 9 tRNA(Trp) + 15 tRNA(Tyr) + 38 tRNA(Val) + YOL103W_peptide  (cytoplasm)

18990. r_YOL122C_peptide_translation
   2306 H2O + 1153 ATP + 1153 GTP + 50 Ala-tRNA(Ala) + 21 Arg-tRNA(Arg) + 25 Asn-tRNA(Asn) + 22 Asp-tRNA(Asp) + 15 Cys-tRNA(Cys) + 15 Gln-tRNA(Gln) + 30 Glu-tRNA(Glu) + 31 Gly-tRNA(Gly) + 11 His-tRNA(His) + 55 Ile-tRNA(Ile) + 55 Leu-tRNA(Leu) + 26 Lys-tRNA(Lys) + 16 Met-tRNA(Met) + 28 Phe-tRNA(Phe) + 19 Pro-tRNA(Pro) + 50 Ser-tRNA(Ser) + 29 Thr-tRNA(Thr) + 6 Trp-tRNA(Trp) + 18 Tyr-tRNA(Tyr) + 54 Val-tRNA(Val) → 2306 H+ + 2306 phosphate + 1153 ADP + 1153 GDP + 50 tRNA(Ala) + 21 tRNA(Arg) + 25 tRNA(Asn) + 22 tRNA(Asp) + 15 tRNA(Cys) + 15 tRNA(Gln) + 30 tRNA(Glu) + 31 tRNA(Gly) + 11 tRNA(His) + 55 tRNA(Ile) + 55 tRNA(Leu) + 26 tRNA(Lys) + 16 tRNA(Met) + 28 tRNA(Phe) + 19 tRNA(Pro) + 50 tRNA(Ser) + 29 tRNA(Thr) + 6 tRNA(Trp) + 18 tRNA(Tyr) + 54 tRNA(Val) + YOL122C_peptide  (cytoplasm)

18991. r_YOL126C_peptide_translation
   1514 H2O + 757 ATP + 757 GTP + 24 Ala-tRNA(Ala) + 14 Arg-tRNA(Arg) + 24 Asn-tRNA(Asn) + 20 Asp-tRNA(Asp) + 5 Cys-tRNA(Cys) + 16 Gln-tRNA(Gln) + 14 Glu-tRNA(Glu) + 28 Gly-tRNA(Gly) + 11 His-tRNA(His) + 33 Ile-tRNA(Ile) + 38 Leu-tRNA(Leu) + 17 Lys-tRNA(Lys) + 10 Met-tRNA(Met) + 9 Phe-tRNA(Phe) + 20 Pro-tRNA(Pro) + 37 Ser-tRNA(Ser) + 14 Thr-tRNA(Thr) + 10 Tyr-tRNA(Tyr) + 34 Val-tRNA(Val) → 1514 H+ + 1514 phosphate + 757 ADP + 757 GDP + 24 tRNA(Ala) + 14 tRNA(Arg) + 24 tRNA(Asn) + 20 tRNA(Asp) + 5 tRNA(Cys) + 16 tRNA(Gln) + 14 tRNA(Glu) + 28 tRNA(Gly) + 11 tRNA(His) + 33 tRNA(Ile) + 38 tRNA(Leu) + 17 tRNA(Lys) + 10 tRNA(Met) + 9 tRNA(Phe) + 20 tRNA(Pro) + 37 tRNA(Ser) + 14 tRNA(Thr) + 10 tRNA(Tyr) + 34 tRNA(Val) + YOL126C_peptide  (cytoplasm)

18992. r_YOL130W_peptide_translation
   3442 H2O + 1721 ATP + 1721 GTP + 56 Ala-tRNA(Ala) + 46 Arg-tRNA(Arg) + 47 Asn-tRNA(Asn) + 50 Asp-tRNA(Asp) + 11 Cys-tRNA(Cys) + 33 Gln-tRNA(Gln) + 56 Glu-tRNA(Glu) + 37 Gly-tRNA(Gly) + 25 His-tRNA(His) + 43 Ile-tRNA(Ile) + 60 Leu-tRNA(Leu) + 50 Lys-tRNA(Lys) + 23 Met-tRNA(Met) + 34 Phe-tRNA(Phe) + 46 Pro-tRNA(Pro) + 110 Ser-tRNA(Ser) + 53 Thr-tRNA(Thr) + 7 Trp-tRNA(Trp) + 24 Tyr-tRNA(Tyr) + 49 Val-tRNA(Val) → 3442 H+ + 3442 phosphate + 1721 ADP + 1721 GDP + 56 tRNA(Ala) + 46 tRNA(Arg) + 47 tRNA(Asn) + 50 tRNA(Asp) + 11 tRNA(Cys) + 33 tRNA(Gln) + 56 tRNA(Glu) + 37 tRNA(Gly) + 25 tRNA(His) + 43 tRNA(Ile) + 60 tRNA(Leu) + 50 tRNA(Lys) + 23 tRNA(Met) + 34 tRNA(Phe) + 46 tRNA(Pro) + 110 tRNA(Ser) + 53 tRNA(Thr) + 7 tRNA(Trp) + 24 tRNA(Tyr) + 49 tRNA(Val) + YOL130W_peptide  (cytoplasm)

18993. r_YOL136C_peptide_translation
   1594 H2O + 797 ATP + 797 GTP + 13 Ala-tRNA(Ala) + 14 Arg-tRNA(Arg) + 36 Asn-tRNA(Asn) + 26 Asp-tRNA(Asp) + 8 Cys-tRNA(Cys) + 12 Gln-tRNA(Gln) + 23 Glu-tRNA(Glu) + 14 Gly-tRNA(Gly) + 12 His-tRNA(His) + 29 Ile-tRNA(Ile) + 36 Leu-tRNA(Leu) + 22 Lys-tRNA(Lys) + 5 Met-tRNA(Met) + 32 Phe-tRNA(Phe) + 13 Pro-tRNA(Pro) + 48 Ser-tRNA(Ser) + 24 Thr-tRNA(Thr) + 15 Tyr-tRNA(Tyr) + 16 Val-tRNA(Val) → 1594 H+ + 1594 phosphate + 797 ADP + 797 GDP + 13 tRNA(Ala) + 14 tRNA(Arg) + 36 tRNA(Asn) + 26 tRNA(Asp) + 8 tRNA(Cys) + 12 tRNA(Gln) + 23 tRNA(Glu) + 14 tRNA(Gly) + 12 tRNA(His) + 29 tRNA(Ile) + 36 tRNA(Leu) + 22 tRNA(Lys) + 5 tRNA(Met) + 32 tRNA(Phe) + 13 tRNA(Pro) + 48 tRNA(Ser) + 24 tRNA(Thr) + 15 tRNA(Tyr) + 16 tRNA(Val) + YOL136C_peptide  (cytoplasm)

18994. r_YOL140W_peptide_translation
   1698 H2O + 849 ATP + 849 GTP + 36 Ala-tRNA(Ala) + 15 Arg-tRNA(Arg) + 20 Asn-tRNA(Asn) + 19 Asp-tRNA(Asp) + 6 Cys-tRNA(Cys) + 13 Gln-tRNA(Gln) + 33 Glu-tRNA(Glu) + 32 Gly-tRNA(Gly) + 12 His-tRNA(His) + 30 Ile-tRNA(Ile) + 37 Leu-tRNA(Leu) + 37 Lys-tRNA(Lys) + 7 Met-tRNA(Met) + 19 Phe-tRNA(Phe) + 15 Pro-tRNA(Pro) + 25 Ser-tRNA(Ser) + 26 Thr-tRNA(Thr) + 2 Trp-tRNA(Trp) + 12 Tyr-tRNA(Tyr) + 28 Val-tRNA(Val) → 1698 H+ + 1698 phosphate + 849 ADP + 849 GDP + 36 tRNA(Ala) + 15 tRNA(Arg) + 20 tRNA(Asn) + 19 tRNA(Asp) + 6 tRNA(Cys) + 13 tRNA(Gln) + 33 tRNA(Glu) + 32 tRNA(Gly) + 12 tRNA(His) + 30 tRNA(Ile) + 37 tRNA(Leu) + 37 tRNA(Lys) + 7 tRNA(Met) + 19 tRNA(Phe) + 15 tRNA(Pro) + 25 tRNA(Ser) + 26 tRNA(Thr) + 2 tRNA(Trp) + 12 tRNA(Tyr) + 28 tRNA(Val) + YOL140W_peptide  (cytoplasm)

18995. r_YOL143C_peptide_translation
   682 H2O + 341 ATP + 341 GTP + 16 Ala-tRNA(Ala) + 7 Arg-tRNA(Arg) + 6 Asn-tRNA(Asn) + 9 Asp-tRNA(Asp) + Cys-tRNA(Cys) + 4 Gln-tRNA(Gln) + 12 Glu-tRNA(Glu) + 16 Gly-tRNA(Gly) + 6 His-tRNA(His) + 15 Ile-tRNA(Ile) + 12 Leu-tRNA(Leu) + 11 Lys-tRNA(Lys) + 9 Met-tRNA(Met) + 5 Phe-tRNA(Phe) + 6 Pro-tRNA(Pro) + 7 Ser-tRNA(Ser) + 7 Thr-tRNA(Thr) + 3 Trp-tRNA(Trp) + 3 Tyr-tRNA(Tyr) + 15 Val-tRNA(Val) → 682 H+ + 682 phosphate + 341 ADP + 341 GDP + 16 tRNA(Ala) + 7 tRNA(Arg) + 6 tRNA(Asn) + 9 tRNA(Asp) + tRNA(Cys) + 4 tRNA(Gln) + 12 tRNA(Glu) + 16 tRNA(Gly) + 6 tRNA(His) + 15 tRNA(Ile) + 12 tRNA(Leu) + 11 tRNA(Lys) + 9 tRNA(Met) + 5 tRNA(Phe) + 6 tRNA(Pro) + 7 tRNA(Ser) + 7 tRNA(Thr) + 3 tRNA(Trp) + 3 tRNA(Tyr) + 15 tRNA(Val) + YOL143C_peptide  (cytoplasm)

18996. r_YOL151W_peptide_translation
   1374 H2O + 687 ATP + 687 GTP + 26 Ala-tRNA(Ala) + 10 Arg-tRNA(Arg) + 18 Asn-tRNA(Asn) + 25 Asp-tRNA(Asp) + 4 Cys-tRNA(Cys) + 9 Gln-tRNA(Gln) + 24 Glu-tRNA(Glu) + 19 Gly-tRNA(Gly) + 9 His-tRNA(His) + 19 Ile-tRNA(Ile) + 29 Leu-tRNA(Leu) + 32 Lys-tRNA(Lys) + 7 Met-tRNA(Met) + 22 Phe-tRNA(Phe) + 13 Pro-tRNA(Pro) + 25 Ser-tRNA(Ser) + 15 Thr-tRNA(Thr) + 3 Trp-tRNA(Trp) + 6 Tyr-tRNA(Tyr) + 28 Val-tRNA(Val) → 1374 H+ + 1374 phosphate + 687 ADP + 687 GDP + 26 tRNA(Ala) + 10 tRNA(Arg) + 18 tRNA(Asn) + 25 tRNA(Asp) + 4 tRNA(Cys) + 9 tRNA(Gln) + 24 tRNA(Glu) + 19 tRNA(Gly) + 9 tRNA(His) + 19 tRNA(Ile) + 29 tRNA(Leu) + 32 tRNA(Lys) + 7 tRNA(Met) + 22 tRNA(Phe) + 13 tRNA(Pro) + 25 tRNA(Ser) + 15 tRNA(Thr) + 3 tRNA(Trp) + 6 tRNA(Tyr) + 28 tRNA(Val) + YOL151W_peptide  (cytoplasm)

18997. r_YOL152W_peptide_translation
   2486 H2O + 1243 ATP + 1243 GTP + 29 Ala-tRNA(Ala) + 30 Arg-tRNA(Arg) + 23 Asn-tRNA(Asn) + 25 Asp-tRNA(Asp) + 13 Cys-tRNA(Cys) + 18 Gln-tRNA(Gln) + 27 Glu-tRNA(Glu) + 38 Gly-tRNA(Gly) + 16 His-tRNA(His) + 56 Ile-tRNA(Ile) + 59 Leu-tRNA(Leu) + 33 Lys-tRNA(Lys) + 14 Met-tRNA(Met) + 40 Phe-tRNA(Phe) + 29 Pro-tRNA(Pro) + 54 Ser-tRNA(Ser) + 28 Thr-tRNA(Thr) + 11 Trp-tRNA(Trp) + 34 Tyr-tRNA(Tyr) + 44 Val-tRNA(Val) → 2486 H+ + 2486 phosphate + 1243 ADP + 1243 GDP + 29 tRNA(Ala) + 30 tRNA(Arg) + 23 tRNA(Asn) + 25 tRNA(Asp) + 13 tRNA(Cys) + 18 tRNA(Gln) + 27 tRNA(Glu) + 38 tRNA(Gly) + 16 tRNA(His) + 56 tRNA(Ile) + 59 tRNA(Leu) + 33 tRNA(Lys) + 14 tRNA(Met) + 40 tRNA(Phe) + 29 tRNA(Pro) + 54 tRNA(Ser) + 28 tRNA(Thr) + 11 tRNA(Trp) + 34 tRNA(Tyr) + 44 tRNA(Val) + YOL152W_peptide  (cytoplasm)

18998. r_YOL156W_peptide_translation
   2274 H2O + 1137 ATP + 1137 GTP + 38 Ala-tRNA(Ala) + 20 Arg-tRNA(Arg) + 24 Asn-tRNA(Asn) + 19 Asp-tRNA(Asp) + 10 Cys-tRNA(Cys) + 15 Gln-tRNA(Gln) + 19 Glu-tRNA(Glu) + 54 Gly-tRNA(Gly) + 5 His-tRNA(His) + 46 Ile-tRNA(Ile) + 45 Leu-tRNA(Leu) + 25 Lys-tRNA(Lys) + 19 Met-tRNA(Met) + 42 Phe-tRNA(Phe) + 18 Pro-tRNA(Pro) + 47 Ser-tRNA(Ser) + 40 Thr-tRNA(Thr) + 13 Trp-tRNA(Trp) + 25 Tyr-tRNA(Tyr) + 44 Val-tRNA(Val) → 2274 H+ + 2274 phosphate + 1137 ADP + 1137 GDP + 38 tRNA(Ala) + 20 tRNA(Arg) + 24 tRNA(Asn) + 19 tRNA(Asp) + 10 tRNA(Cys) + 15 tRNA(Gln) + 19 tRNA(Glu) + 54 tRNA(Gly) + 5 tRNA(His) + 46 tRNA(Ile) + 45 tRNA(Leu) + 25 tRNA(Lys) + 19 tRNA(Met) + 42 tRNA(Phe) + 18 tRNA(Pro) + 47 tRNA(Ser) + 40 tRNA(Thr) + 13 tRNA(Trp) + 25 tRNA(Tyr) + 44 tRNA(Val) + YOL156W_peptide  (cytoplasm)